Cysteine Metabolism in an organism or community that the file does not name
Subsystem of SRR9275248.asm1 (Gibbons-Lab/2021_microbiome_course_data), a genome-scale metabolic model of an organism or community that the file does not name. It holds 13 reactions and 13 genes.
The model file names no subsystems; reactions are grouped by the subsystem or pathway that their identifiers have in BiGG, VMH, KEGG or MetaCyc, so a group may be only a fragment of its pathway.

1. 3-sulfino-alanine transaminase (irreversible) (3SALATAi), EC 2.6.1.1
   3-Sulfino-L-alanine + 2-Oxoglutarate + H+ ⇌ 3-Sulfinopyruvate + L-Glutamate  (cytosol)
   Genes: k141_15_67 or k141_17_23
   MetaNetX MNXR94980

2. Alanyl aminopeptidase (cys-gly) (AMPTASECG), EC 3.4.11.1, 3.4.11.2, 3.4.11.23, 3.4.13.-, 3.4.13.18
   Cys Gly + H2O → L-Cysteine + Glycine  (cytosol)
   Genes: k141_15_75 or k141_28_179 or k141_28_210 or k141_31_30
   Rhea 28783, 28784; KEGG R00899; MetaNetX MNXR95828

3. Cysteine Desulfhydrase (CYSDS), EC 4.4.1.1, 4.4.1.28, 4.4.1.8
   L-Cysteine + H2O → Hydrogen sulfide + Ammonium + Pyruvate  (cytosol)
   Genes: k141_10_1 or k141_10_115 or k141_31_21 or k141_31_265
   Rhea 24931, 24932; KEGG R00782; MetaNetX MNXR96994

4. Cysteine synthase (CYSS), EC 2.5.1.47, 2.5.1.65
   O-Acetyl-L-serine + Hydrogen sulfide → Acetate + L-Cysteine + H+  (cytosol)
   Genes: k141_10_116 or k141_11_12
   Rhea 14829, 14830; KEGG R00897; MetaNetX MNXR97007

5. Cysteine desulfurase (CYSDSF)
   L-Cysteine ⇌ L-Alanine + Sulfur  (cytosol)
   Genes: k141_28_179
   MetaNetX MNXR138195

6. Cysteine transaminase (CYSTA), EC 2.6.1.1, 2.6.1.3
   2-Oxoglutarate + L-Cysteine → L-Glutamate + Mercaptopyruvate  (cytosol)
   Genes: k141_15_67 or k141_17_23
   Rhea 17441, 17442; KEGG R00895, R00896; MetaNetX MNXR96990

7. Cysteine synthase (CYSS_2), EC 2.5.1.47, 2.5.1.65
   O-Acetyl-L-serine + Hydrogen sulfide → Acetate + L-Cysteine + H+  (cytosol)
   Genes: k141_10_116
   Rhea 14829, 14830; KEGG R00897; MetaNetX MNXR97007

8. ASPA2
   3-Sulfino-L-alanine + 2-Oxoglutarate + H+ → 3-Sulfinopyruvate + L-Glutamate  (cytosol)
   Genes: k141_17_23

9. Phosphoadenylyl-sulfate reductase (thioredoxin) (PAPSR), EC 1.8.4.8
   3'-Phosphoadenylyl sulfate + Reduced thioredoxin → 2 H+ + Adenosine 3',5'-bisphosphate + Sulfite + Oxidized thioredoxin  (cytosol)
   Genes: k141_3_2
   KEGG R02021; MetaNetX MNXR102376

10. Serine O-acetyltransferase (SERAT), EC 2.3.1.30
   Acetyl-CoA + L-Serine ⇌ O-Acetyl-L-serine + Coenzyme A  (cytosol)
   Rhea 24560, 24561; KEGG R00586; MetaNetX MNXR104275

11. Cysteine synthase  Thiosulfate (AHSERL4), EC 2.5.1.47, 2.5.1.49, 4.2.99.8
   O-Acetyl-L-serine + Reduced thioredoxin + Thiosulfate → Acetate + L-Cysteine + H+ + Sulfite + Oxidized thioredoxin  (cytosol)
   Genes: k141_10_116 or k141_11_12
   KEGG R04859; MetaNetX MNXR95636

12. O-acetyl-L-serine sulfhydrylase (SLCYSS), EC 2.5.1.47
   O-Acetyl-L-serine + Thiosulfate → Acetate + S-Sulfo-L-cysteine  (cytosol)
   Genes: k141_10_116 or k141_31_21
   Rhea 30891, 30892; KEGG R03132; MetaNetX MNXR95415

13. S-sulfo-L-cysteine sulfite lyase (SCYSSL)
   2 Reduced glutathione + S-Sulfo-L-cysteine → L-Cysteine + Oxidized glutathione + H+ + Sulfite  (cytosol)
   MetaNetX MNXR104299

Genes: k141_15_67, k141_17_23, k141_10_116, k141_11_12, k141_15_75, k141_28_179, k141_28_210, k141_31_30, k141_10_1, k141_10_115, k141_31_21, k141_31_265, k141_3_2